# Phosphatidylcholine Biosynthesis PC(14:1(9Z)/22:5(4Z,7Z,10Z,13Z,16Z)) (SMP0086783, PW087802)

Organism: Rattus norvegicus
Category: Metabolite Pathway / Metabolic
Propagated by homology from PW015140

## Summary
Phosphatidylcholines (PC) are a class of phospholipids that incorporate a phosphocholine headgroup into a diacylglycerol backbone. They are the most abundant phospholipid in eukaryotic cell membranes and has both structural and signalling roles. In eukaryotes, there exist two phosphatidylcholine biosynthesis pathways: the Kennedy pathway and the methylation pathway. The Kennedy pathway begins with the direct phosphorylation of free choline into phosphocholine followed by conversion into CDP-choline and subsequently phosphatidylcholine. It is the major synthesis route in animals. The methylation pathway involves the 3 successive methylations of phosphatidylethanolamine to form phosphatidylcholine. The first reaction of the Kennedy pathway involves the cytosol-localized enzyme choline/ethanolamine kinase catalyzing the conversion of choline into phosphocholine. Second, choline-phosphate cytidylyltransferase, localized to the endoplasmic reticulum membrane, catalyzes the conversion of phosphocholine to CDP-choline. Last, choline/ethanolaminephosphotransferase catalyzes phosphatidylcholine biosynthesis from CDP-choline. It requires either magnesium or manganese ions as cofactors. A parallel Kennedy pathway forms phosphatidylethanolamine from ethanolamine - the only difference being a different enzyme, ethanolamine-phosphate cytidylyltransferase, catalyzing the second step. Phosphatidylethanolamine is also synthesized from phosphatidylserine in the mitochondrial membrane by phosphatidylserine decarboxylase. Phosphatidylethanolamine funnels into the methylation pathway in which phosphatidylethanolamine N-methyltransferase (PEMT) then catalyzes three sequential N-methylation steps to convert phosphatidylethanolamine to phosphatidylcholine. PEMT uses S-adenosyl-L-methionine as a methyl donor.

## Reactions
1. PS(14:1(9Z)/22:5(4Z,7Z,10Z,13Z,16Z)) => Carbon dioxide + PE(14:1(9Z)/22:5(4Z,7Z,10Z,13Z,16Z)); enzyme: Phosphatidylserine decarboxylase proenzyme, mitochondrial (Pisd)
2. Transport: PE(14:1(9Z)/22:5(4Z,7Z,10Z,13Z,16Z)) [Endoplasmic Reticulum Membrane] => PE(14:1(9Z)/22:5(4Z,7Z,10Z,13Z,16Z)) [Mitochondrial membrane]
3. Transport: PE(14:1(9Z)/22:5(4Z,7Z,10Z,13Z,16Z)) [Mitochondrial Inner Membrane] => PE(14:1(9Z)/22:5(4Z,7Z,10Z,13Z,16Z)) [Mitochondrial membrane]
4. PE(14:1(9Z)/22:5(4Z,7Z,10Z,13Z,16Z)) + S-Adenosylmethionine => S-Adenosylhomocysteine + PE-NMe(14:1(9Z)/22:5(4Z,7Z,10Z,13Z,16Z)); enzyme: Phosphatidylethanolamine N-methyltransferase (Pemt)
5. PE-NMe(14:1(9Z)/22:5(4Z,7Z,10Z,13Z,16Z)) + S-Adenosylmethionine => S-Adenosylhomocysteine + PE-NMe2(14:1(9Z)/22:5(4Z,7Z,10Z,13Z,16Z)); enzyme: Phosphatidylethanolamine N-methyltransferase (Pemt); EC 2.1.1.71
6. S-Adenosylmethionine + PE-NMe2(14:1(9Z)/22:5(4Z,7Z,10Z,13Z,16Z)) => S-Adenosylhomocysteine + PC(14:1(9Z)/22:5(4Z,7Z,10Z,13Z,16Z)); enzyme: Phosphatidylethanolamine N-methyltransferase (Pemt); EC 2.1.1.71
7. Transport: PC(14:1(9Z)/22:5(4Z,7Z,10Z,13Z,16Z)) [Endoplasmic Reticulum Membrane] => PC(14:1(9Z)/22:5(4Z,7Z,10Z,13Z,16Z)) [Mitochondrial membrane]
8. Ethanolamine + Adenosine triphosphate => Adenosine diphosphate + Hydrogen Ion + O-Phosphoethanolamine; enzyme: Choline/ethanolamine kinase (Chka); EC 2.7.1.82
9. Cytidine triphosphate + O-Phosphoethanolamine => CDP-Ethanolamine + Pyrophosphate; enzyme: Ethanolamine-phosphate cytidylyltransferase (Pcyt2); EC 2.7.7.14
10. DG(14:1(9Z)/22:5(4Z,7Z,10Z,13Z,16Z)/0:0) + CDP-Ethanolamine => Cytidine monophosphate + PE(14:1(9Z)/22:5(4Z,7Z,10Z,13Z,16Z)); enzyme: Cholinephosphotransferase 1 (Chpt1)
11. Choline + Adenosine triphosphate => Adenosine diphosphate + Phosphorylcholine; enzyme: Choline/ethanolamine kinase (Chka)
12. Cytidine triphosphate + Phosphorylcholine => CDP-Choline + Pyrophosphate; enzyme: Choline-phosphate cytidylyltransferase (Pcyt1a); EC 2.7.7.15
13. DG(14:1(9Z)/22:5(4Z,7Z,10Z,13Z,16Z)/0:0) + CDP-Choline => Cytidine monophosphate + PC(14:1(9Z)/22:5(4Z,7Z,10Z,13Z,16Z)) + Hydrogen Ion; enzyme: Cholinephosphotransferase 1 (Chpt1)

## Proteins
Phosphatidylethanolamine N-methyltransferase (Pemt, Q08388); Phosphatidylserine decarboxylase proenzyme, mitochondrial (Pisd, D3ZAW2); Choline-phosphate cytidylyltransferase A (Pcyt1a, P19836); Ethanolamine-phosphate cytidylyltransferase (Pcyt2, O88637); Choline kinase alpha (Chka, Q01134); Cholinephosphotransferase 1 (Chpt1, Q66H21)

## Metabolites
Adenosine diphosphate; Adenosine triphosphate; CDP-Choline; CDP-Ethanolamine; Carbon dioxide; Choline; Cytidine monophosphate; Cytidine triphosphate; DG(14:1(9Z)/22:5(4Z,7Z,10Z,13Z,16Z)/0:0); Ethanolamine; Hydrogen Ion; O-Phosphoethanolamine; PC(14:1(9Z)/22:5(4Z,7Z,10Z,13Z,16Z)); PE(14:1(9Z)/22:5(4Z,7Z,10Z,13Z,16Z)); PE-NMe(14:1(9Z)/22:5(4Z,7Z,10Z,13Z,16Z)); PE-NMe2(14:1(9Z)/22:5(4Z,7Z,10Z,13Z,16Z)); PS(14:1(9Z)/22:5(4Z,7Z,10Z,13Z,16Z)); Phosphorylcholine; Pyrophosphate; S-Adenosylhomocysteine; S-Adenosylmethionine

## References
PMID 10493918, PMID 15489334, PMID 22673903, PMID 2166941, PMID 8381041